# Lysine degradation - Xenorhabdus bovienii SS-2004
KEGG pathway xbo00310
Organism: Xenorhabdus bovienii SS-2004 (Prokaryotes > Bacteria > Enterobacteria > Xenorhabdus)
Projected from a reference pathway through KEGG orthologs, so not all of it need apply to this organism.
Class: Metabolism > Amino acid metabolism

[Reactions]
5-Oxopentanoate <=> Glutarate. 5-Oxopentanoate + NAD+ + H2O <=> Glutarate + NADH + H+ (R02401, EC 1.2.1.20). Catalysed by succinate-semialdehyde dehydrogenase / glutarate-semialdehyde dehydrogenase: gabD (XBJ1_0871).
Crotonoyl-CoA => (S)-3-Hydroxybutanoyl-CoA. (S)-3-Hydroxybutanoyl-CoA <=> Crotonoyl-CoA + H2O (R03026, EC 4.2.1.17). Catalysed by enoyl-CoA hydratase: paaF (XBJ1_0122); 3-hydroxyacyl-CoA dehydrogenase / enoyl-CoA hydratase / 3-hydroxybutyryl-CoA epimerase: fadJ (XBJ1_2992); 3-hydroxyacyl-CoA dehydrogenase / enoyl-CoA hydratase / 3-hydroxybutyryl-CoA epimerase / enoyl-CoA isomerase: fadB (XBJ1_0517).
(S)-3-Hydroxybutanoyl-CoA <=> Acetoacetyl-CoA. (S)-3-Hydroxybutanoyl-CoA + NAD+ <=> Acetoacetyl-CoA + NADH + H+ (R01975, EC 1.1.1.35). Catalysed by 3-hydroxyacyl-CoA dehydrogenase / enoyl-CoA hydratase / 3-hydroxybutyryl-CoA epimerase: fadJ; 3-hydroxyacyl-CoA dehydrogenase / enoyl-CoA hydratase / 3-hydroxybutyryl-CoA epimerase / enoyl-CoA isomerase: fadB.
L-Lysine <=> D-Lysine (R00460, EC 5.1.1.10). Catalysed by amino-acid racemase: XBJ1_3817.
(R)-2-Hydroxyglutarate <=> 2-Oxoglutarate (R13036, EC 1.1.-.-). Catalysed by (R)-2-hydroxyglutarate dehydrogenase: ydiJ (XBJ1_2508).
[Dihydrolipoyllysine-residue succinyltransferase] S-glutaryldihydrolipoyllysine => Glutaryl-CoA. Glutaryl-CoA + Enzyme N6-(dihydrolipoyl)lysine <=> CoA + [Dihydrolipoyllysine-residue succinyltransferase] S-glutaryldihydrolipoyllysine (R02571, EC 2.3.1.61). Catalysed by 2-oxoglutarate dehydrogenase E2 component (dihydrolipoamide succinyltransferase): sucB (XBJ1_1056).
Enzyme N6-(dihydrolipoyl)lysine => Enzyme N6-(lipoyl)lysine. Enzyme N6-(dihydrolipoyl)lysine + NAD+ <=> Enzyme N6-(lipoyl)lysine + NADH + H+ (R07618, EC 1.8.1.4). Catalysed by dihydrolipoyl dehydrogenase: lpd (XBJ1_3453).
L-Lysine <=> (3S)-3,6-Diaminohexanoate (R00461, EC 5.4.3.2). Catalysed by lysine 2,3-aminomutase: XBJ1_1660.
4-Trimethylammoniobutanal => 4-Trimethylammoniobutanoate. 4-Trimethylammoniobutanal + NAD+ + H2O <=> 4-Trimethylammoniobutanoate + NADH + H+ (R03283, EC 1.2.1.3). Catalysed by aldehyde dehydrogenase (NAD+): aldB (XBJ1_3649).
